bin39.mdl (vicru93/Community-scale-metabolic-modelling-in-AD): Biotin metabolism
Organism: an organism or community that the file does not name
3 reactions and 3 genes.
The model file names no subsystems; reactions are grouped by the subsystem or pathway that their identifiers have in BiGG, VMH, KEGG or MetaCyc, so a group may be only a fragment of its pathway.

1. Biotin:CoA ligase (AMP-forming) (rxn00792_c0), EC 6.3.4.10, 6.3.4.9, 6.3.4.15, 6.2.1.11, 6.3.4.11
   ATP + BIOT => PPi + Biotinyl-5-AMP  (cytosol)
   Genes: bin39.fa_assembly.RAST.CDS.2501

2. Biotinyl-5'-AMP:apo-[carboxylase] ligase (AMP-forming) (rxn06864_c0), EC 6.3.4.10, 6.3.4.9, 6.3.4.15, 6.3.4.11
   Biotinyl-5-AMP + Apo-[carboxylase] <=> AMP + H+ + Holo-[carboxylase]  (cytosol)
   Genes: bin39.fa_assembly.RAST.CDS.2501

3. S-Adenosyl-L-methionine:8-amino-7-oxononanoate aminotransferase (rxn02312_c0), EC 2.6.1.62
   S-Adenosyl-L-methionine + 8-Amino-7-oxononanoate <=> 7-8-Diaminononanoate + S-Adenosyl-4-methylthio-2-oxobutanoate  (cytosol)
   Genes: bin39.fa_assembly.RAST.CDS.1332 and bin39.fa_assembly.RAST.CDS.1332_mRNA

Genes: bin39.fa_assembly.RAST.CDS.2501, bin39.fa_assembly.RAST.CDS.1332, bin39.fa_assembly.RAST.CDS.1332_mRNA